iKS1317 (SysBioChalmers/Sco-GEM): Membrane Lipid Metabolism
Organism: Streptomyces coelicolor A3(2)
41 reactions and 35 genes.
The model file names no subsystems; reactions are grouped by the subsystem or pathway that their identifiers have in BiGG, VMH, KEGG or MetaCyc, so a group may be only a fragment of its pathway.

1. acetyl-CoA acyltransferase (hexadecanoyl-CoA) (r), EC 2.3.1.16
   3-Oxooctadecanoyl-CoA + Coenzyme A <-> Acetyl-CoA + Palmitoyl-CoA (n-C16:0CoA)  (cytoplasm)
   Genes: 2SCG61.06c [SCO1324] or SC1C3.15c [SCO6027] or SCO6701 or pcaF [SCO6967]
   MetaNetX MNXR69067

2. acetyl-CoA C-acetyltransferase, EC 2.3.1.9
   2 Acetyl-CoA <-> Acetoacetyl-CoA + Coenzyme A  (cytoplasm)
   Genes: SCE25.20 [SCO3079] or SCD35.09 [SCO4502] or SC8F4.03 [SCO5399] or SC5F2A.14 [SCO6731] or SC6A5.37 [SCO6788]
   Rhea 21039; KEGG R00238; MetaNetX MNXR31450

3. 3-hydroxyacyl-CoA dehydrogenase (acetoacetyl-CoA), EC 1.1.1.35
   Acetoacetyl-CoA + H+ + Nicotinamide adenine dinucleotide - reduced <-> (S)-3-Hydroxybutanoyl-CoA + Nicotinamide adenine dinucleotide  (cytoplasm)
   Genes: SC5F2A.15 [SCO6732]
   KEGG R01975; MetaNetX MNXR82944

4. 3-hydroxyacyl-CoA dehydratase (3-hydroxybutanoyl-CoA), EC 4.2.1.17
   (S)-3-Hydroxybutanoyl-CoA <-> Crotonoyl-CoA + H2O  (cytoplasm)
   Genes: SC5F2A.15 [SCO6732] or SCD10.16 [SCO4384]
   Rhea 26561; KEGG R03026; MetaNetX MNXR3051

5. acyl-CoA dehydrogenase (butanoyl-CoA), EC 1.3.8.7
   Butanoyl-CoA + Flavin adenine dinucleotide oxidized <-> Crotonoyl-CoA + Flavin adenine dinucleotide reduced  (cytoplasm)
   Genes: SCI30A.11 [SCO1690] or SCO2774 or SCO6787
   Rhea 30734; KEGG R01175; MetaNetX MNXR82926

6. acetyl-CoA C-acyltransferase (butanoyl-CoA) (r), EC 2.3.1.16
   Acetyl-CoA + Butanoyl-CoA <-> 3-Oxohexanoyl-CoA + Coenzyme A  (cytoplasm)
   Genes: 2SCG61.06c [SCO1324] or SC1C3.15c [SCO6027] or SCO6701 or pcaF [SCO6967]
   Rhea 31114; KEGG R01177; MetaNetX MNXR2422

7. 3-hydroxyacyl-CoA dehydrogenase (3-oxohexanoyl-CoA), EC 1.1.1.35
   3-Oxohexanoyl-CoA + H+ + Nicotinamide adenine dinucleotide - reduced <-> (S)-3-Hydroxyhexanoyl-CoA + Nicotinamide adenine dinucleotide  (cytoplasm)
   Genes: SC5F2A.15 [SCO6732]
   Rhea 31146; KEGG R04748; MetaNetX MNXR69082

8. 3-hydroxyacyl-CoA dehydratase (3-hydroxyhexanoyl-CoA), EC 4.2.1.17
   (S)-3-Hydroxyhexanoyl-CoA <-> H2O + trans-Hex-2-enoyl-CoA  (cytoplasm)
   Genes: SC5F2A.15 [SCO6732] or SCD10.16 [SCO4384]
   Rhea 30550; KEGG R04749; MetaNetX MNXR2448

9. acyl-CoA dehydrogenase (hexanoyl-CoA), EC 1.3.8.7
   Flavin adenine dinucleotide oxidized + Hexanoyl-CoA (n-C6:0CoA) <-> Flavin adenine dinucleotide reduced + trans-Hex-2-enoyl-CoA  (cytoplasm)
   Genes: SCI30A.11 [SCO1690] or SCO2774 or SCO6787
   Rhea 43467; KEGG R04751; MetaNetX MNXR81479

10. acetyl-CoA C-acyltransferase (hexanoyl-CoA) (r), EC 2.3.1.16
   Acetyl-CoA + Hexanoyl-CoA (n-C6:0CoA) <-> 3-Oxooctanoyl-CoA + Coenzyme A  (cytoplasm)
   Genes: 2SCG61.06c [SCO1324] or SC1C3.15c [SCO6027] or SCO6701 or pcaF [SCO6967]
   Rhea 31206; KEGG R04747; MetaNetX MNXR344

11. 3-hydroxyacyl-CoA dehydrogenase (3-oxooctanoyl-CoA), EC 1.1.1.35
   3-Oxooctanoyl-CoA + H+ + Nicotinamide adenine dinucleotide - reduced <-> (S)-3-Hydroxyoctanoyl-CoA + Nicotinamide adenine dinucleotide  (cytoplasm)
   Genes: SC5F2A.15 [SCO6732]
   Rhea 31198; KEGG R04745; MetaNetX MNXR69085

12. 3-hydroxyacyl-CoA dehydratase (3-hydroxyoctanoyl-CoA), EC 4.2.1.17
   (S)-3-Hydroxyoctanoyl-CoA <-> H2O + trans-Oct-2-enoyl-CoA  (cytoplasm)
   Genes: SC5F2A.15 [SCO6732] or SCD10.16 [SCO4384]
   Rhea 31202; KEGG R04746; MetaNetX MNXR2449

13. acyl-CoA dehydrogenase (octanoyl-CoA), EC 1.3.8.7
   Flavin adenine dinucleotide oxidized + Octanoyl-CoA (n-C8:0CoA) <-> Flavin adenine dinucleotide reduced + trans-Oct-2-enoyl-CoA  (cytoplasm)
   Genes: SCI30A.11 [SCO1690] or SCO2774 or SCO6787
   Rhea 48183; KEGG R03777; MetaNetX MNXR69594

14. acetyl-CoA C-acyltransferase (octanoyl-CoA) (r), EC 2.3.1.16
   Acetyl-CoA + Octanoyl-CoA (n-C8:0CoA) <-> 3-Oxodecanoyl-CoA + Coenzyme A  (cytoplasm)
   Genes: 2SCG61.06c [SCO1324] or SC1C3.15c [SCO6027] or SCO6701 or pcaF [SCO6967]
   Rhea 31090; KEGG R03778; MetaNetX MNXR69064

15. 3-hydroxyacyl-CoA dehydrogenase (3-oxodecanoyl-CoA), EC 1.1.1.35
   3-Oxodecanoyl-CoA + H+ + Nicotinamide adenine dinucleotide - reduced <-> (S)-3-Hydroxydecanoyl-CoA + Nicotinamide adenine dinucleotide  (cytoplasm)
   Genes: SC5F2A.15 [SCO6732]
   Rhea 31190; KEGG R04743; MetaNetX MNXR69086

16. 3-hydroxyacyl-CoA dehydratase (3-hydroxydecanoyl-CoA), EC 4.2.1.17
   (S)-3-Hydroxydecanoyl-CoA <-> trans-Dec-2-enoyl-CoA + H2O  (cytoplasm)
   Genes: SC5F2A.15 [SCO6732] or SCD10.16 [SCO4384]
   Rhea 31194; KEGG R04744; MetaNetX MNXR82938

17. acyl-CoA dehydrogenase (decanoyl-CoA), EC 1.3.8.7
   Decanoyl-CoA (n-C10:0CoA) + Flavin adenine dinucleotide oxidized <-> trans-Dec-2-enoyl-CoA + Flavin adenine dinucleotide reduced  (cytoplasm)
   Genes: SCI30A.11 [SCO1690] or SCO2774 or SCO6787
   Rhea 48179; KEGG R04754; MetaNetX MNXR81474

18. acetyl-CoA C-acyltransferase (decanoyl-CoA) (r), EC 2.3.1.16
   Acetyl-CoA + Decanoyl-CoA (n-C10:0CoA) <-> 3-Oxododecanoyl-CoA + Coenzyme A  (cytoplasm)
   Genes: 2SCG61.06c [SCO1324] or SC1C3.15c [SCO6027] or SCO6701 or pcaF [SCO6967]
   Rhea 31186; KEGG R04742; MetaNetX MNXR95200

19. 3-hydroxyacyl-CoA dehydrogenase (3-oxododecanoyl-CoA), EC 1.1.1.35
   3-Oxododecanoyl-CoA + H+ + Nicotinamide adenine dinucleotide - reduced <-> (S)-3-Hydroxydodecanoyl-CoA + Nicotinamide adenine dinucleotide  (cytoplasm)
   Genes: SC5F2A.15 [SCO6732]
   Rhea 31182; KEGG R04741; MetaNetX MNXR69087

20. 3-hydroxyacyl-CoA dehydratase (3-hydroxydodecanoyl-CoA), EC 4.2.1.17
   (S)-3-Hydroxydodecanoyl-CoA <-> trans-Dodec-2-enoyl-CoA + H2O  (cytoplasm)
   Genes: SC5F2A.15 [SCO6732] or SCD10.16 [SCO4384]
   Rhea 31078; KEGG R04170; MetaNetX MNXR82538

21. acyl-CoA dehydrogenase (dodecanoyl-CoA), EC 1.3.8.7
   Dodecanoyl-CoA (n-C12:0CoA) + Flavin adenine dinucleotide oxidized <-> trans-Dodec-2-enoyl-CoA + Flavin adenine dinucleotide reduced  (cytoplasm)
   Genes: SCI30A.11 [SCO1690] or SCO2774 or SCO6787
   Rhea 47299; KEGG R03857; MetaNetX MNXR2436

22. acetyl-CoA C-acyltransferase (dodecanoyl-CoA) (r), EC 2.3.1.16
   Acetyl-CoA + Dodecanoyl-CoA (n-C12:0CoA) <-> 3-Oxotetradecanoyl-CoA + Coenzyme A  (cytoplasm)
   Genes: 2SCG61.06c [SCO1324] or SC1C3.15c [SCO6027] or SCO6701 or pcaF [SCO6967]
   Rhea 31094; KEGG R03858; MetaNetX MNXR69065

23. 3-hydroxyacyl-CoA dehydrogenase (3-oxotetradecanoyl-CoA), EC 1.1.1.35
   3-Oxotetradecanoyl-CoA + H+ + Nicotinamide adenine dinucleotide - reduced <-> (S)-3-Hydroxytetradecanoyl-CoA + Nicotinamide adenine dinucleotide  (cytoplasm)
   Genes: SC5F2A.15 [SCO6732]
   Rhea 31170; KEGG R04739; MetaNetX MNXR39727

24. 3-hydroxyacyl-CoA dehydratase (3-hydroxytetradecanoyl-CoA), EC 4.2.1.17
   (S)-3-Hydroxytetradecanoyl-CoA <-> H2O + trans-Tetradec-2-enoyl-CoA  (cytoplasm)
   Genes: SC5F2A.15 [SCO6732] or SCD10.16 [SCO4384]
   Rhea 31174; KEGG R04740; MetaNetX MNXR69078

25. acyl-CoA dehydrogenase (tetradecanoyl-CoA), EC 1.3.8.7
   Flavin adenine dinucleotide oxidized + Tetradecanoyl-CoA (n-C14:0CoA) <-> Flavin adenine dinucleotide reduced + trans-Tetradec-2-enoyl-CoA  (cytoplasm)
   Genes: SCI30A.11 [SCO1690] or SCO2774 or SCO6787
   Rhea 47319; KEGG R03990; MetaNetX MNXR2439

26. 3-cis-2-trans-enoyl-CoA isomerase, EC 5.3.3.8
   Tetradecenoyl-CoA (n-C14:1CoA) <-> trans-Tetradec-2-enoyl-CoA  (cytoplasm)
   Genes: SC5F2A.15 [SCO6732]
   MetaNetX MNXR69942

27. acetyl-CoA C-acyltransferase (tetradecanoyl-CoA) (r), EC 2.3.1.16
   Acetyl-CoA + Tetradecanoyl-CoA (n-C14:0CoA) <-> 3-Oxohexadecanoyl-CoA + Coenzyme A  (cytoplasm)
   Genes: 2SCG61.06c [SCO1324] or SC1C3.15c [SCO6027] or SCO6701 or pcaF [SCO6967]
   Rhea 18164; KEGG R03991; MetaNetX MNXR95203

28. 3-hydroxyacyl-CoA dehydrogenase (3-oxohexadecanoyl-CoA), EC 1.1.1.35
   3-Oxohexadecanoyl-CoA + H+ + Nicotinamide adenine dinucleotide - reduced <-> (S)-3-Hydroxyhexadecanoyl-CoA + Nicotinamide adenine dinucleotide  (cytoplasm)
   Genes: SC5F2A.15 [SCO6732]
   Rhea 31162; KEGG R04737; MetaNetX MNXR2472

29. 3-hydroxyacyl-CoA dehydratase (3-hydroxyhexadecanoyl-CoA), EC 4.2.1.17
   (S)-3-Hydroxyhexadecanoyl-CoA <-> H2O + trans-Hexadec-2-enoyl-CoA  (cytoplasm)
   Genes: SC5F2A.15 [SCO6732] or SCD10.16 [SCO4384]
   Rhea 31166; KEGG R04738; MetaNetX MNXR69079

30. acyl-CoA dehydrogenase (hexadecanoyl-CoA), EC 1.3.8.7
   Flavin adenine dinucleotide oxidized + Palmitoyl-CoA (n-C16:0CoA) <-> Flavin adenine dinucleotide reduced + trans-Hexadec-2-enoyl-CoA  (cytoplasm)
   Genes: SCI30A.11 [SCO1690] or SCO2774 or SCO6787
   Rhea 43451; KEGG R01279; MetaNetX MNXR69074

31. 3-cis-2-trans-enoyl-CoA isomerase, EC 5.3.3.8
   Hexadecenoyl-CoA (n-C16:1CoA) <-> trans-Hexadec-2-enoyl-CoA  (cytoplasm)
   Genes: SC5F2A.15 [SCO6732]
   MetaNetX MNXR2446

32. acetyl-CoA carboxylase, EC 6.4.1.2
   Acetyl-CoA + ATP + Bicarbonate -> ADP + H+ + Malonyl-CoA + Phosphate  (cytoplasm)
   Genes: (SCC24.16 [SCO2445] or (SC1C2.16 [SCO5535] and SC1C2.17 [SCO5536])) and (SCO2777 or SCO4921 or SCO6271)
   Rhea 11311; KEGG R00742; MetaNetX MNXR82925

33. Malonyl-CoA-ACP transacylase, EC 2.3.1.39
   acyl carrier protein + Malonyl-CoA <-> Coenzyme A + Malonyl-[acyl-carrier protein]  (cytoplasm)
   Genes: SCO2387 and (acpP [SCO2389] or SCF11.29c [SCO0549] or 2SCG18.14c [SCO1267] or 2SCG18.19c [SCO1272])
   KEGG R01626; MetaNetX MNXR2503

34. beta-ketoacyl-ACP synthase, EC 2.3.1.179
   Acetyl-ACP + H+ + Malonyl-[acyl-carrier protein] -> acyl carrier protein + Acetoacetyl-ACP + CO2  (cytoplasm)
   Genes: SCO0548 or SCO2390 or SCO1266 or SCO3248
   KEGG R04355; MetaNetX MNXR2500

35. Acetyl-CoA ACP transacylase, EC 2.3.1.180
   acyl carrier protein + Acetyl-CoA <-> Acetyl-ACP + Coenzyme A  (cytoplasm)
   Genes: (SCO1271 or SCO2388 or SCO6564) and (acpP [SCO2389] or SCF11.29c [SCO0549] or 2SCG18.14c [SCO1267] or 2SCG18.19c [SCO1272])
   KEGG R01624; MetaNetX MNXR69075

36. beta-ketoacyl-ACP synthase (2), EC 2.3.1.180
   Acetyl-CoA + H+ + Malonyl-[acyl-carrier protein] -> Acetoacetyl-ACP + CO2 + Coenzyme A  (cytoplasm)
   Genes: (SCO1271 or SCO2388 or SCO6564 or SCO3246 or SCO6826 or SCP1233B) and (acpP [SCO2389] or SCF11.29c [SCO0549] or 2SCG18.14c [SCO1267] or 2SCG18.19c [SCO1272])
   KEGG R10707; MetaNetX MNXR69092

37. Malonyl-ACP decarboxylase, EC 4.1.1.87
   H+ + Malonyl-[acyl-carrier protein] -> Acetyl-ACP + CO2  (cytoplasm)
   Genes: SCO0548
   KEGG R09482; MetaNetX MNXR69093

38. acyl-CoA dehydrogenase (octadecanoyl-CoA), EC 1.3.99.3
   Flavin adenine dinucleotide oxidized + Stearoyl-CoA (n-C18:0CoA) <-> Flavin adenine dinucleotide reduced + trans-Octadec-2-enoyl-CoA  (cytoplasm)
   Genes: SCI30A.11 [SCO1690] or SCO2774 or SCO6787
   MetaNetX MNXR26706

39. 3-cis-2-trans-enoyl-CoA isomerase, EC 5.3.3.8
   Octadecenoyl-CoA (n-C18:1CoA) <-> trans-Octadec-2-enoyl-CoA  (cytoplasm)
   Genes: SC5F2A.15 [SCO6732]
   MetaNetX MNXR2447

40. 3-hydroxyacyl-CoA dehydratase (3-hydroxyoctadecanoyl-CoA), EC 1.2.1.41
   (S)-3-Hydroxyoctadecanoyl-CoA <-> H2O + trans-Octadec-2-enoyl-CoA  (cytoplasm)
   Genes: SC5F2A.15 [SCO6732] or SCD10.16 [SCO4384]
   Rhea 35350; KEGG R07760; MetaNetX MNXR103466

41. 3-hydroxyacyl-CoA dehydrogenase (3-oxooctadecanoyl-CoA), EC 1.1.1.35
   3-Oxooctadecanoyl-CoA + H+ + Nicotinamide adenine dinucleotide - reduced <-> (S)-3-Hydroxyoctadecanoyl-CoA + Nicotinamide adenine dinucleotide  (cytoplasm)
   Genes: SC5F2A.15 [SCO6732]
   MetaNetX MNXR69091

Genes: SCE25.20, SCD35.09, SC8F4.03, SC5F2A.14, SC6A5.37, 2SCG61.06c, SC1C3.15c, SCO6701, pcaF, SCC24.16, SC1C2.16, SC1C2.17, SCO2777, SCO4921, SCO6271, SCI30A.11, SCO2774, SCO6787, SCO1271, SCO2388, SCO6564, acpP, SCF11.29c, 2SCG18.14c, 2SCG18.19c, SC5F2A.15, SCD10.16, SCO0548, SCO2390, SCO1266, SCO3248, SCO3246, SCO6826, SCP1233B, SCO2387